YL58 (AGStecher/OMM12-Resource): glycolysis II (from fructose 6-phosphate)
Organism: Blautia producta
39 reactions and 12 genes.

1. 2-phospho-D-glycerate hydro-lyase (phosphoenolpyruvate-forming), EC 4.2.1.11
   2-Phospho-D-glycerate <-> H2O + Phosphoenolpyruvate  (cytosol)
   Genes: QQQ92556_1

2. ATP:pyruvate 2-O-phosphotransferase, EC 2.7.1.40
   H+ + ADP + Phosphoenolpyruvate -> Pyruvate + ATP  (cytosol)
   Genes: QQQ94060_1

3. ATP:pyruvate,water phosphotransferase, EC 2.7.9.2
   H2O + Pyruvate + ATP -> Phosphate + 3 H+ + AMP + Phosphoenolpyruvate  (cytosol)

4. GTP:pyruvate 2-O-phosphotransferase, EC 2.7.1.40
   H+ + Phosphoenolpyruvate + GDP -> Pyruvate + GTP  (cytosol)
   Genes: QQQ94060_1

5. CTP:pyruvate 2-O-phosphotransferase, EC 2.7.1.40
   H+ + Phosphoenolpyruvate + CDP -> Pyruvate + CTP  (cytosol)
   Genes: QQQ94060_1

6. CTP:D-fructose-6-phosphate 1-phosphotransferase, EC 2.7.1.11
   CTP + D-fructose-6-phosphate -> H+ + CDP + D-fructose-1,6-bisphosphate  (cytosol)
   Genes: QQQ94857_1 or QQQ95264_1

7. D-Fructose-1,6-bisphosphate 1-phosphohydrolase, EC 3.1.3.11
   H2O + D-fructose-1,6-bisphosphate -> Phosphate + D-fructose-6-phosphate  (cytosol)
   Genes: QQQ93580_1

8. ATP:D-fructose-6-phosphate 1-phosphotransferase, EC 2.7.1.11
   ATP + D-fructose-6-phosphate -> H+ + ADP + D-fructose-1,6-bisphosphate  (cytosol)
   Genes: QQQ94857_1 or QQQ95264_1

9. D-fructose-1,6-bisphosphate D-glyceraldehyde-3-phosphate-lyase (glycerone-phosphate-forming), EC 4.1.2.13, 4.1.2.7
   D-fructose-1,6-bisphosphate <-> Glycerone-phosphate + Glyceraldehyde3-phosphate  (cytosol)
   Genes: QQQ93508_1 or QQQ93660_1

10. D-glyceraldehyde-3-phosphate aldose-ketose-isomerase, EC 5.3.1.1
   Glyceraldehyde3-phosphate <-> Glycerone-phosphate  (cytosol)
   Genes: QQQ92542_1

11. Sedoheptulose 1,7-bisphosphate D-glyceraldehyde-3-phosphate-lyase, EC 4.1.2.13, 4.1.2.7
   Sedoheptulose 1,7-bisphosphate <-> Glycerone-phosphate + D-Erythrose4-phosphate  (cytosol)
   Genes: QQQ93508_1 or QQQ93660_1

12. D-Fructose 1-phosphate D-glyceraldehyde-3-phosphate-lyase, EC 4.1.2.13, 4.1.2.7
   D-fructose-1-phosphate <-> Glycerone-phosphate + D-Glyceraldehyde  (cytosol)
   Genes: QQQ93508_1 or QQQ93660_1

13. beta-D-fructose-1,6-bisphosphate D-glyceraldehyde-3-phosphate-lyase (glycerone-phosphate-forming), EC 4.1.2.13, 4.1.2.7
   1,6-di-O-phosphonato-beta-D-fructofuranose <-> Glycerone-phosphate + Glyceraldehyde3-phosphate  (cytosol)
   Genes: QQQ93508_1 or QQQ93660_1

14. D-Glyceraldehyde-3-phosphate:NAD+ oxidoreductase(phosphorylating), EC 1.2.1.12
   Phosphate + NAD + Glyceraldehyde3-phosphate <-> H+ + NADH + 1,3-Bisphospho-D-glycerate  (cytosol)
   Genes: QQQ92540_1

15. ATP:3-phospho-D-glycerate 1-phosphotransferase, EC 2.7.2.3
   ATP + 3-Phosphoglycerate <-> ADP + 1,3-Bisphospho-D-glycerate  (cytosol)
   Genes: QQQ92541_1

16. UTP:D-fructose-6-phosphate 1-phosphotransferase, EC 2.7.1.11
   UTP + D-fructose-6-phosphate -> H+ + UDP + D-fructose-1,6-bisphosphate  (cytosol)
   Genes: QQQ94857_1 or QQQ95264_1

17. ITP:D-fructose-6-phosphate 1-phosphotransferase, EC 2.7.1.11
   ITP + D-fructose-6-phosphate -> H+ + IDP + D-fructose-1,6-bisphosphate  (cytosol)
   Genes: QQQ94857_1 or QQQ95264_1

18. ITP:pyruvate 2-O-phosphotransferase, EC 2.7.1.40
   H+ + Phosphoenolpyruvate + IDP -> Pyruvate + ITP  (cytosol)
   Genes: QQQ94060_1

19. ITP:Sedoheptulose 7-phosphate 1-phosphotransferase, EC 2.7.1.11
   ITP + Sedoheptulose7-phosphate -> H+ + IDP + Sedoheptulose 1,7-bisphosphate  (cytosol)
   Genes: QQQ94857_1 or QQQ95264_1

20. ITP:D-Tagatose 6-phosphate 1-phosphotransferase, EC 2.7.1.11
   ITP + D-Tagatose 6-phosphate -> H+ + IDP + D-Tagatose 1,6-biphosphate  (cytosol)
   Genes: QQQ94857_1 or QQQ95264_1

21. ITP:D-fructose-6-phosphate 1-phosphotransferase, EC 2.7.1.11
   ITP + 6-O-phosphonato-beta-D-fructofuranose -> H+ + IDP + 1,6-di-O-phosphonato-beta-D-fructofuranose  (cytosol)
   Genes: QQQ94857_1 or QQQ95264_1

22. beta-D-Fructose 1,6-bisphosphate 1-phosphohydrolase, EC 3.1.3.11
   H2O + 1,6-di-O-phosphonato-beta-D-fructofuranose -> Phosphate + 6-O-phosphonato-beta-D-fructofuranose  (cytosol)
   Genes: QQQ93580_1

23. CTP:D-fructose-6-phosphate 1-phosphotransferase, EC 2.7.1.11
   CTP + 6-O-phosphonato-beta-D-fructofuranose -> H+ + CDP + 1,6-di-O-phosphonato-beta-D-fructofuranose  (cytosol)
   Genes: QQQ94857_1 or QQQ95264_1

24. Fructose-bisphosphatase, EC 3.1.3.11
   H2O + 1,6-di-O-phosphonato-beta-D-fructofuranose -> Phosphate + D-fructose-6-phosphate  (cytosol)
   Genes: QQQ93580_1

25. UTP:D-fructose-6-phosphate 1-phosphotransferase, EC 2.7.1.11
   UTP + 6-O-phosphonato-beta-D-fructofuranose -> H+ + UDP + 1,6-di-O-phosphonato-beta-D-fructofuranose  (cytosol)
   Genes: QQQ94857_1 or QQQ95264_1

26. ATP:D-fructose-6-phosphate 1-phosphotransferase, EC 2.7.1.11
   ATP + 6-O-phosphonato-beta-D-fructofuranose -> H+ + ADP + 1,6-di-O-phosphonato-beta-D-fructofuranose  (cytosol)
   Genes: QQQ94857_1 or QQQ95264_1

27. CTP:Sedoheptulose 7-phosphate 1-phosphotransferase, EC 2.7.1.11
   CTP + Sedoheptulose7-phosphate -> H+ + CDP + Sedoheptulose 1,7-bisphosphate  (cytosol)
   Genes: QQQ94857_1 or QQQ95264_1

28. CTP:D-Tagatose 6-phosphate 1-phosphotransferase, EC 2.7.1.11
   CTP + D-Tagatose 6-phosphate -> H+ + CDP + D-Tagatose 1,6-biphosphate  (cytosol)
   Genes: QQQ94857_1 or QQQ95264_1

29. UTP:pyruvate 2-O-phosphotransferase, EC 2.7.1.40
   H+ + UDP + Phosphoenolpyruvate -> Pyruvate + UTP  (cytosol)
   Genes: QQQ94060_1

30. UTP:Sedoheptulose 7-phosphate 1-phosphotransferase, EC 2.7.1.11
   UTP + Sedoheptulose7-phosphate -> H+ + UDP + Sedoheptulose 1,7-bisphosphate  (cytosol)
   Genes: QQQ94857_1 or QQQ95264_1

31. UTP:D-Tagatose 6-phosphate 1-phosphotransferase, EC 2.7.1.11
   UTP + D-Tagatose 6-phosphate -> H+ + UDP + D-Tagatose 1,6-biphosphate  (cytosol)
   Genes: QQQ94857_1 or QQQ95264_1

32. dATP:pyruvate 2-O-phosphotransferase, EC 2.7.1.40
   H+ + Phosphoenolpyruvate + dADP -> Pyruvate + dATP  (cytosol)
   Genes: QQQ94060_1

33. dGTP:pyruvate 2-O-phosphotransferase, EC 2.7.1.40
   H+ + Phosphoenolpyruvate + dGDP -> Pyruvate + dGTP  (cytosol)
   Genes: QQQ94060_1

34. NTP:pyruvate O2-phosphotransferase, EC 2.7.1.40
   H+ + Phosphoenolpyruvate + NDP -> Pyruvate + NTP  (cytosol)
   Genes: QQQ94060_1

35. 2,3-bisphospho-D-glycerate 2-phosphohydrolase, EC 5.4.2.11, 3.1.3.13
   H2O + DPG -> Phosphate + 2 H+ + 3-Phosphoglycerate  (cytosol)

36. 2-Phospho-D-glycerate 2,3-phosphomutase, EC 5.4.2.12
   2-Phospho-D-glycerate <-> 3-Phosphoglycerate  (cytosol)
   Genes: QQQ92548_1

37. ATP:Sedoheptulose 7-phosphate 1-phosphotransferase, EC 2.7.1.11
   ATP + Sedoheptulose7-phosphate -> H+ + ADP + Sedoheptulose 1,7-bisphosphate  (cytosol)
   Genes: QQQ94857_1 or QQQ95264_1

38. ATP:D-tagatose-6-phosphate 1-phosphotransferase, EC 2.7.1.11
   ATP + D-Tagatose 6-phosphate -> H+ + ADP + D-Tagatose 1,6-biphosphate  (cytosol)
   Genes: QQQ91365_1 or QQQ94857_1 or QQQ95264_1

39. 3-Phospho-D-erythronate hydro-lyase, EC 4.2.1.11
   3-Phospho-D-erythronate <-> H2O + Phosphoenol-4-deoxy-3-tetrulosonate  (cytosol)
   Genes: QQQ92556_1